One subsystem of Generated by homology with MetaCyc database (JunGeng/Microbiota-D3), a genome-scale metabolic model of Acidaminococcus intestini: 10 reactions and 9 genes.

1. glyceraldehyde-3-phosphate dehydrogenase;NAD-dependent glyceraldehyde-3-phosphate dehydrogenase;NAD+-dependent glyceraldehyde-3-phosphate dehydrogenase;glyceraldehyde 3-phosphate dehydrogenase, EC 1.2.1.12
   D-glyceraldehyde 3-phosphate + NAD+ + phosphate <=> 3-phospho-D-glyceroyl-phosphate + NADH + H+  (system)
   Genes: gap

2. phosphoglycerate kinase;3-phosphoglycerate kinase, EC 2.7.2.3
   ATP + 3-phospho-D-glycerate <=> ADP + 3-phospho-D-glyceroyl-phosphate  (system)
   Genes: tpiA

3. 2,3-bisphosphoglycerate-independent phosphoglycerate mutase;2,3-bisphosphoglycerate-dependent phosphoglycerate mutase;cofactor-independent phosphoglycerate mutase, EC 5.4.2.12
   2-phospho-D-glycerate <=> 3-phospho-D-glycerate  (system)
   Genes: gpmI

4. enolase;phosphoglycerate enolase;phosphopyruvate hydratase, EC 4.2.1.11
   2-phospho-D-glycerate <=> phosphoenolpyruvate + H2O  (system)
   Genes: eno

5. phosphoenolpyruvate synthetase;pyruvate, water dikinase, EC 2.7.9.2
   ATP + pyruvate + H2O <=> AMP + phosphoenolpyruvate + 2 H+ + phosphate  (system)
   Genes: ppsA

6. pyruvate kinase, EC 2.7.1.40
   ADP + phosphoenolpyruvate + H+ => ATP + pyruvate  (system)
   Genes: pyk

7. triose phosphate isomerase;D-glyceraldehyde-3-phosphate aldose-ketose-isomerase;triosephosphate isomerase;triose-phosphate isomerase, EC 5.3.1.1
   D-glyceraldehyde 3-phosphate <=> glycerone phosphate  (system)
   Genes: tpiA

8. phosphohexose isomerase;phosphoglucose isomerase;glucose-6-phosphate isomerase;Glucose-6-phosphate isomerase;glucose 6-phosphate isomerase, EC 5.3.1.9
   D-glucose-6-phosphate <=> beta-D-fructofuranose 6-phosphate  (system)
   Genes: NQ562_RS08985

9. 6-phosphofructokinase;6-phosphofructose kinase, EC 2.7.1.11
   ATP + beta-D-fructofuranose 6-phosphate => ADP + beta-D-fructose 1,6-bisphosphate + H+  (system)
   Genes: NQ562_RS09690

10. fructose-1,6-bisphosphatase;fructose 1,6-bisphosphatase;fructose-1,6-biphosphate phosphatase, EC 3.1.3.11
   beta-D-fructose 1,6-bisphosphate + H2O => beta-D-fructofuranose 6-phosphate + phosphate  (system)
   Genes: glpX

Genes: gap, glpX, NQ562_RS09690, gpmI, eno, tpiA, NQ562_RS08985, ppsA, pyk

Subsystem: glycolysis I (from glucose 6-phosphate)